Cardiolipin Biosynthesis CL(a-15:0/i-18:0/i-20:0/25:0) (PW480109)

Organism: Homo sapiens
Category: Metabolic

Description
Cardiolipin (CL) is an important component of the inner mitochondrial membrane where it constitutes about 20% of the total lipid composition. It is essential for the optimal function of numerous enzymes that are involved in mitochondrial energy metabolism (Wikipedia). Cardiolipin biosynthesis occurs mainly in the mitochondria, but there also exists an alternative synthesis route for CDP-diacylglycerol that takes place in the endoplasmic reticulum. This second route may supplement this pathway. All membrane-localized enzymes are coloured dark green in the image. First, dihydroxyacetone phosphate (or glycerone phosphate) from glycolysis is used by the cytosolic enzyme glycerol-3-phosphate dehydrogenase [NAD(+)] to synthesize sn-glycerol 3-phosphate. Second, the mitochondrial outer membrane enzyme glycerol-3-phosphate acyltransferase esterifies an acyl-group to the sn-1 position of sn-glycerol 3-phosphate to form 1-acyl-sn-glycerol 3-phosphate (lysophosphatidic acid or LPA). Third, the enzyme 1-acyl-sn-glycerol-3-phosphate acyltransferase converts LPA into phosphatidic acid (PA or 1,2-diacyl-sn-glycerol 3-phosphate) by esterifying an acyl-group to the sn-2 position of the glycerol backbone. PA is then transferred to the inner mitochondrial membrane to continue cardiolipin synthesis. Fourth, magnesium-dependent phosphatidate cytidylyltransferase catalyzes the conversion of PA into CDP-diacylglycerol. Fifth, CDP-diacylglycerol--glycerol-3-phosphate 3-phosphatidyltransferase synthesizes phosphatidylglycerophosphate (PGP). Sixth, phosphatidylglycerophosphatase and protein-tyrosine phosphatase dephosphorylates PGP to form phosphatidylglycerol (PG). Last, cardiolipin synthase catalyzes the synthesis of cardiolipin by transferring a phosphatidyl group from a second CDP-diacylglycerol to PG. It requires a divalent metal cation cofactor.

Reactions among these elements
1. Dihydroxyacetone phosphate + NADH => Glycerol 3-phosphate + NAD; catalysed by Glycerol-3-phosphate dehydrogenase [NAD(+)], cytoplasmic (GPD1)

Proteins
Glycerol-3-phosphate dehydrogenase [NAD(+)], cytoplasmic (GPD1, P21695); 1-Acyl-sn-glycerol-3-phosphate acyltransferase epsilon (AGPAT5, Q9NUQ2); Phosphatidate cytidylyltransferase 2 (CDS2, O95674); CDP-diacylglycerol--glycerol-3-phosphate 3-phosphatidyltransferase, mitochondrial (PGS1, Q32NB8); Phosphatidylglycerophosphatase and protein-tyrosine phosphatase 1 (PTPMT1, Q8WUK0); Cardiolipin synthase (CRLS1, Q9UJA2); Glycerol-3-phosphate acyltransferase

Genes in the diagram
GPAM

Metabolites
Anteisopentadecanoyl-CoA; CDP-DG(a-15:0/i-18:0); Coenzyme A; Cytidine monophosphate; Cytidine triphosphate; Dihydroxyacetone phosphate; Glycerol 3-phosphate; Hydrogen Ion; Isooctadecanoyl-CoA; NAD; NADH; PG(16:0/16:0); Phosphate; Pyrophosphate; Water

References
PMID 16678169, PMID 21173190, PMID 22409430, PMID 16460752